blankName (SysBioChalmers/Yarrowia_Multifactor): Porphyrin and chlorophyll metabolism
Organism: Yarrowia lipolytica CLIB122
13 reactions and 14 genes.

- 2 5-aminolevulinate + 42.2693 prot_Q6C0Y3 → H+_p+1 + 2 H2O + porphobilinogen in the cytoplasm. porphobilinogen synthase, encoded by YALI0F20790g.
- 4 H+_p+1 + uroporphyrinogen III + 0.234908 prot_Q6CDC5 → coproporphyrinogen III + 4 carbon dioxide in the cytoplasm. uroporphyrinogen decarboxylase (uroporphyrinogen III), encoded by YALI0C01716g.
- 2 H+_p+1 + oxygen + coproporphyrinogen III + 73.5118 prot_Q6C438 → 2 H2O + protoporphyrinogen + 2 carbon dioxide in the cytoplasm. coproporphyrinogen oxidase (O2 required), encoded by YALI0E29975g.
- H2O + 4 porphobilinogen + 41.0522 prot_Q6C097 → 4 ammonium + preuroporphyrinogen in the cytoplasm. hydroxymethylbilane synthase, encoded by YALI0F26609g.
- preuroporphyrinogen + 0.219596 prot_Q6C2A4 → uroporphyrinogen III + H2O in the cytoplasm. uroporphyrinogen-III synthase, encoded by YALI0F09449g.
- uroporphyrinogen III + 2 S-adenosyl-L-methionine + 0.436762 prot_Q6CI67 → H+_p+1 + 2 S-adenosyl-L-homocysteine + precorrin-2 in the cytoplasm. uroporphyrinogen methyltransferase, encoded by YALI0A01133g.
- NAD + precorrin-2 + 1.4951 prot_Q6C695 → H+_p+1 + NADH + sirohydrochlorin in the cytoplasm. sirohydrochlorin dehydrogenase, encoded by YALI0E11385g.
- sirohydrochlorin + iron + 1.77501 prot_Q6C695 → 3 H+_p+1 + siroheme in the cytoplasm. sirohydrochlorin ferrochetalase, encoded by YALI0E11385g.
- 3 oxygen [mitochondrion] + 2 protoporphyrinogen [mitochondrion] + 0.72183 prot_Q6C826 [cytoplasm] → 6 H2O [mitochondrion] + 2 protoporphyrin [mitochondrion]. protoporphyrinogen oxidase, encoded by YALI0D23331g.
- iron [mitochondrion] + protoporphyrin [mitochondrion] + 2.66925 prot_Q6C140 [cytoplasm] → 2 H+_p+1 [mitochondrion] + ferroheme b [mitochondrion]. ferrochelatase, encoded by YALI0F19470g.
- L-glycine [mitochondrion] + succinyl-CoA [mitochondrion] + H+_p+1 [mitochondrion] + 25.8515 prot_Q6CCW0 [cytoplasm] → 5-aminolevulinate [mitochondrion] + carbon dioxide [mitochondrion] + coenzyme A [mitochondrion]. 5-aminolevulinate synthase, encoded by YALI0C06083g.
- H2O [mitochondrion] + ferroheme b [mitochondrion] + farnesyl diphosphate [mitochondrion] + 93.6051 prot_Q6C0L2 [cytoplasm] → diphosphate [mitochondrion] + heme o [mitochondrion]. Heme O synthase, encoded by YALI0F23727g.
- NADH [mitochondrion] + heme o [mitochondrion] + oxygen [mitochondrion] + 0.618142 prot_Q6C0H5 [cytoplasm] + 0.553407 prot_Q6CEL0 [cytoplasm] + 0.192893 prot_Q6CFZ5 [cytoplasm] → H2O [mitochondrion] + NAD [mitochondrion] + heme a [mitochondrion]. heme O monooxygenase, encoded by YALI0B14839g and YALI0F24651g and YALI0B02222g.

Genes: YALI0C01716g, YALI0A01133g, YALI0F09449g, YALI0E29975g, YALI0F19470g, YALI0B14839g, YALI0F24651g, YALI0B02222g, YALI0F23727g, YALI0F26609g, YALI0C06083g, YALI0F20790g, YALI0D23331g, YALI0E11385g